Pentose and glucuronate interconversions in an organism or community that the file does not name
Subsystem of . (ModelSEED/MicrobiomeNotebooks), a genome-scale metabolic model of an organism or community that the file does not name. It holds 8 reactions and 7 genes.
The model file names no subsystems; reactions are grouped by the subsystem or pathway that their identifiers have in BiGG, VMH, KEGG or MetaCyc, so a group may be only a fragment of its pathway.

1. UDP-glucose:NAD+ 6-oxidoreductase, EC 1.1.1.22
   H2O + 2 NAD + UDP-glucose <=> 2 NADH + 3 H+ + UDPglucuronate  (cytosol)
   Genes: KBDCAC_08600

2. ATP:D-xylulose 5-phosphotransferase, EC 2.7.1.17
   ATP + D-Lyxulose => ADP + H+ + D-Xylulose5-phosphate  (cytosol)
   Genes: KBDCAC_02395

3. L-ribulose-5-phosphate 4-epimerase, EC 5.1.3.4
   L-ribulose-5-phosphate <=> D-Xylulose5-phosphate  (cytosol)
   Genes: KBDCAC_05690

4. ATP:D-ribulose 5-phosphotransferase, EC 2.7.1.16, 2.7.1.47
   ATP + D-Ribulose => ADP + H+ + D-Ribulose5-phosphate  (cytosol)
   Genes: KBDCAC_05685

5. 2-Dehydro-3-deoxy-D-gluconate:NAD+ 5-oxidoreductase, EC 1.1.1.125, 1.1.1.127
   NAD + 2-keto-3-deoxygluconate <=> NADH + H+ + 2,5-Diketo-3-deoxy-D-gluconate  (cytosol)
   Genes: KBDCAC_14910

6. L-Arabitol:NADP+ 1-oxidoreductase, EC 1.1.1.21
   NADP + L-Lyxitol <=> NADPH + H+ + L-Arabinose  (cytosol)
   Genes: KBDCAC_00490

7. L-Arabinose aldose-ketose-isomerase, EC 5.3.1.4
   L-Arabinose <=> L-Ribulose  (cytosol)
   Genes: KBDCAC_05680

8. ATP:L-ribulose 5-phosphotransferase, EC 2.7.1.16
   ATP + L-Ribulose => ADP + H+ + L-ribulose-5-phosphate  (cytosol)
   Genes: KBDCAC_05685